One subsystem of Path2Models BMID000000142813, a genome-scale metabolic model of Borrelia burgdorferi (strain JD1): 1 reaction and 2 genes.
The model assigns no subsystems; reactions are grouped by the KEGG pathway of their KEGG reaction, so a group may be only a fragment of its pathway. Arrows are two-way because the pipeline did not curate directions.

reaction | equation | compartment | EC | gene rule | PMID
Palmitate:CoA ligase (AMP-forming) | diphosphate(3-) + AMP + palmitoyl-CoA ⇌ palmitate + CoA + ATP | intracellular | 6.2.1.12, 6.2.1.3 | BbuJD1_0137 or BbuJD1_0593 | -

Subsystem: Fatty acid biosynthesis